One subsystem of bin16.mdl (vicru93/Community-scale-metabolic-modelling-in-AD), a genome-scale metabolic model of an organism or community that the file does not name: 7 reactions and 4 genes.
The model file names no subsystems; reactions are grouped by the subsystem or pathway that their identifiers have in BiGG, VMH, KEGG or MetaCyc, so a group may be only a fragment of its pathway.

1. O-Succinylbenzoyl-CoA 1,4-dihydroxy-2-naphthoate-lyase, EC 4.1.3.36
   Succinylbenzoyl-CoA -> CoA + 1-4-Dihydroxy-2-naphthoate  (cytosol)
   Genes: bin16_IDBA_re-assembly_contigs.fa_assembly.RAST.CDS.1739_mRNA and bin16_IDBA_re-assembly_contigs.fa_assembly.RAST.CDS.1739

2. 1-Deoxy-D-xylulose kinase, EC 2.7.1.-
   ATP + 1-Deoxy-D-xylulose -> ADP + H+ + 1-deoxy-D-xylulose5-phosphate  (cytosol)
   Genes: bin16_IDBA_re-assembly_contigs.fa_assembly.RAST.CDS.1761_mRNA and bin16_IDBA_re-assembly_contigs.fa_assembly.RAST.CDS.1761

3. 2-octaprenyl-6-methoxyphenol hydroxylase (anaerobic)
   2-Octaprenyl-6-methoxyphenol + 3 H2O + 2 ATP + NAD -> 2-Octaprenyl-6-methoxy-1,4-benzoquinol + NADH + 2 ADP + 2 Phosphate + 3 H+  (cytosol)

4. protoporphyrinogen oxidase (anaerobic), EC 1.3.3.4
   ProtoporphyrinogenIX + 3 Fumarate -> 3 Succinate + Protoporphyrin  (cytosol)

5. 2-Octaprenyl-3-methyl-6-methoxy-1,4-benzoquinol hydroxylase (anaerobic)
   2-Octaprenyl3-methyl-6-methoxy- 1,4-benzoquinol + 3 H2O + 2 ATP + NAD -> NADH + 2 ADP + 2 Phosphate + 3 H+ + 2-Octaprenyl-3-methyl-5-hydroxy-6-methoxy-1,4-benzoquinol  (cytosol)

6. 2-Octaprenylphenol hydroxylase (anaerobic)
   2-Octaprenylphenol + 3 H2O + 2 ATP + NAD -> 2-Octaprenyl-6-hydroxyphenol + NADH + 2 ADP + 2 Phosphate + 3 H+  (cytosol)

7. Fe(III) reduction
   FADH2 + 2 fe3 -> FAD + 3 H+ + 2 Fe2+  (cytosol)

Subsystem: Cofactor and Prosthetic Group Biosynthesis